# Microbial metabolism in diverse environments - Megamonas hypermegale
KEGG pathway mhg01120
Organism: Megamonas hypermegale (Prokaryotes > Bacteria > other Bacillota > Megamonas)
Projected from a reference pathway through KEGG orthologs, so not all of it need apply to this organism.
Class: Pathway map

[Pentose phosphate pathway (Pentose phosphate cycle) (module M00004, partly present)]
1. beta-D-Glucose 6-phosphate <=> D-Glucono-1,5-lactone 6-phosphate. beta-D-Glucose 6-phosphate + NADP+ <=> D-Glucono-1,5-lactone 6-phosphate + NADPH + H+ (R02736, EC 1.1.1.363, 1.1.1.49). Catalysed by glucose-6-phosphate 1-dehydrogenase: MHY_09930. Alternatively: beta-D-Glucose 6-phosphate + NAD+ <=> D-Glucono-1,5-lactone 6-phosphate + NADH + H+ (R10907, EC 1.1.1.363). Catalysed by glucose-6-phosphate 1-dehydrogenase: MHY_09930.
2. D-Glucono-1,5-lactone 6-phosphate <=> 6-Phospho-D-gluconate. Reaction R02035. No gene is listed for this step.
3. 6-Phospho-D-gluconate <=> D-Ribulose 5-phosphate. 6-Phospho-D-gluconate + NADP+ <=> D-Ribulose 5-phosphate + CO2 + NADPH + H+ (R01528, EC 1.1.1.44). Catalysed by 6-phosphogluconate dehydrogenase: MHY_04480. Alternatively: 6-Phospho-D-gluconate + NAD+ <=> D-Ribulose 5-phosphate + CO2 + NADH + H+ (R10221, EC 1.1.1.343). Catalysed by 6-phosphogluconate dehydrogenase: MHY_04480.
4. D-Ribulose 5-phosphate <=> D-Xylulose 5-phosphate (R01529, EC 5.1.3.1). Catalysed by ribulose-phosphate 3-epimerase: MHY_06120, MHY_15300.
5. From the product of step 3: D-Ribulose 5-phosphate <=> D-Ribose 5-phosphate. D-Ribose 5-phosphate <=> D-Ribulose 5-phosphate (R01056, EC 5.3.1.6). Catalysed by ribose 5-phosphate isomerase B: MHY_07070.
6. D-Ribose 5-phosphate + D-Xylulose 5-phosphate <=> Sedoheptulose 7-phosphate + D-Glyceraldehyde 3-phosphate. Sedoheptulose 7-phosphate + D-Glyceraldehyde 3-phosphate <=> D-Ribose 5-phosphate + D-Xylulose 5-phosphate (R01641, EC 2.2.1.1). Catalysed by transketolase: MHY_15320, MHY_19020.
7. Sedoheptulose 7-phosphate + D-Glyceraldehyde 3-phosphate <=> D-Erythrose 4-phosphate + D-Fructose 6-phosphate. Reaction R08575. No gene is listed for this step.
8. D-Erythrose 4-phosphate + D-Xylulose 5-phosphate <=> D-Fructose 6-phosphate + D-Glyceraldehyde 3-phosphate. D-Fructose 6-phosphate + D-Glyceraldehyde 3-phosphate <=> D-Erythrose 4-phosphate + D-Xylulose 5-phosphate (R01067, EC 2.2.1.1). Catalysed by transketolase: MHY_15320, MHY_19020.
9. D-Fructose 6-phosphate <=> alpha-D-Glucose 6-phosphate. alpha-D-Glucose 6-phosphate <=> D-Fructose 6-phosphate (R13199, EC 5.3.1.9). Catalysed by glucose-6-phosphate isomerase: MHY_01310.
10. alpha-D-Glucose 6-phosphate <=> beta-D-Glucose 6-phosphate (R02739, EC 5.3.1.9). Catalysed by glucose-6-phosphate isomerase: MHY_01310.

[Reductive pentose phosphate cycle (Calvin cycle) (module M00165, partly present)]
1. CO2 + D-Ribulose 1,5-bisphosphate <=> 3-Phospho-D-glycerate. Reaction R00024. No gene is listed for this step.
2. 3-Phospho-D-glycerate <=> 3-Phospho-D-glyceroyl phosphate. ATP + 3-Phospho-D-glycerate <=> ADP + 3-Phospho-D-glyceroyl phosphate (R01512, EC 2.7.2.3). Catalysed by phosphoglycerate kinase: MHY_27470.
3. 3-Phospho-D-glyceroyl phosphate <=> D-Glyceraldehyde 3-phosphate. D-Glyceraldehyde 3-phosphate + Orthophosphate + NAD+ <=> 3-Phospho-D-glyceroyl phosphate + NADH + H+ (R01061, EC 1.2.1.12). Catalysed by glyceraldehyde 3-phosphate dehydrogenase (phosphorylating): MHY_27460.
4. D-Glyceraldehyde 3-phosphate <=> Glycerone phosphate (R01015, EC 5.3.1.1). Catalysed by triosephosphate isomerase (TIM): MHY_19120, MHY_27490.
5. D-Glyceraldehyde 3-phosphate + Glycerone phosphate <=> D-Fructose 1,6-bisphosphate. D-Fructose 1,6-bisphosphate <=> Glycerone phosphate + D-Glyceraldehyde 3-phosphate (R01068, EC 4.1.2.13). Catalysed by fructose-bisphosphate aldolase, class II: MHY_06330, MHY_17090.
6. D-Fructose 1,6-bisphosphate <=> D-Fructose 6-phosphate. D-Fructose 1,6-bisphosphate + H2O <=> D-Fructose 6-phosphate + Orthophosphate (R00762, EC 3.1.3.11). Catalysed by fructose-1,6-bisphosphatase III: MHY_22240.
7. D-Fructose 6-phosphate + D-Glyceraldehyde 3-phosphate <=> D-Erythrose 4-phosphate + D-Xylulose 5-phosphate. Reaction R01067 (MHY_15320, MHY_19020), as in step 8 of module M00004.
8. D-Erythrose 4-phosphate + Glycerone phosphate <=> Sedoheptulose 1,7-bisphosphate. Sedoheptulose 1,7-bisphosphate <=> Glycerone phosphate + D-Erythrose 4-phosphate (R01829, EC 4.1.2.13). Catalysed by fructose-bisphosphate aldolase, class II: MHY_06330, MHY_17090.
9. From the product of step 7: D-Erythrose 4-phosphate + D-Fructose 6-phosphate <=> Sedoheptulose 7-phosphate + D-Glyceraldehyde 3-phosphate. Reaction R08575. No gene is listed for this step.
10. From the product of step 8: Sedoheptulose 1,7-bisphosphate <=> Sedoheptulose 7-phosphate. Reaction R01845. No gene is listed for this step.
11. Sedoheptulose 7-phosphate + D-Glyceraldehyde 3-phosphate <=> D-Ribose 5-phosphate + D-Xylulose 5-phosphate. Reaction R01641 (MHY_15320, MHY_19020), as in step 6 of module M00004.
12. D-Ribose 5-phosphate <=> D-Ribulose 5-phosphate. Reaction R01056 (MHY_07070), as in step 5 of module M00004.
13. From the product of step 11: D-Xylulose 5-phosphate <=> D-Ribulose 5-phosphate. Reaction R01529 (MHY_06120, MHY_15300), as in step 4 of module M00004.
14. D-Ribulose 5-phosphate <=> D-Ribulose 1,5-bisphosphate. Reaction R01523. No gene is listed for this step.

[Further reactions]
Acetyl-CoA <=> Malonyl-CoA. ATP + Acetyl-CoA + HCO3- <=> ADP + Orthophosphate + Malonyl-CoA (R00742, EC 6.4.1.2). Catalysed by acetyl-CoA carboxylase, biotin carboxylase subunit: MHY_06030.
(R)-Methylmalonyl-CoA <=> Succinyl-CoA (R00833, EC 5.4.99.2). Catalysed by methylmalonyl-CoA mutase: MHY_14060, MHY_14070; methylmalonyl-CoA mutase, N-terminal domain: MHY_07480; methylmalonyl-CoA mutase, C-terminal domain: MHY_07470.
Succinate <=> Fumarate. Quinone + Succinate <=> Hydroquinone + Fumarate (R02164, EC 1.3.5.1). Catalysed by succinate dehydrogenase flavoprotein subunit: MHY_23060; succinate dehydrogenase cytochrome b subunit: MHY_23040.
Fumarate <=> (S)-Malate. (S)-Malate <=> Fumarate + H2O (R01082, EC 4.2.1.2). Catalysed by fumarate hydratase subunit alpha: MHY_23020; fumarate hydratase subunit beta: MHY_23030.
Acetyl-CoA <=> Pyruvate. 2 Reduced ferredoxin + Acetyl-CoA + CO2 + 2 H+ <=> 2 Oxidized ferredoxin + Pyruvate + CoA (R01196, EC 1.2.7.11). Catalysed by 2-oxoglutarate/2-oxoacid ferredoxin oxidoreductase subunit alpha: MHY_05380; 2-oxoglutarate/2-oxoacid ferredoxin oxidoreductase subunit beta: MHY_05390.
Oxaloacetate <=> (S)-Malate. (S)-Malate + NAD+ <=> Oxaloacetate + NADH + H+ (R00342, EC 1.1.1.37). Catalysed by malate dehydrogenase: MHY_19490.
Succinyl-CoA <=> 2-Oxoglutarate. 2 Reduced ferredoxin + Succinyl-CoA + CO2 + 2 H+ <=> 2 Oxidized ferredoxin + 2-Oxoglutarate + CoA (R01197, EC 1.2.7.11, 1.2.7.3). Catalysed by 2-oxoglutarate/2-oxoacid ferredoxin oxidoreductase subunit alpha: MHY_05380; 2-oxoglutarate/2-oxoacid ferredoxin oxidoreductase subunit beta: MHY_05390; 2-oxoglutarate ferredoxin oxidoreductase subunit gamma: MHY_05400.
Oxaloacetate + Acetyl-CoA <=> Citrate. Citrate + CoA <=> Acetyl-CoA + H2O + Oxaloacetate (R00351, EC 2.3.3.5). Catalysed by 2-methylcitrate synthase: MHY_29130, MHY_29140.
2-Oxoglutarate <=> L-Glutamate. L-Glutamate + NADP+ + H2O <=> 2-Oxoglutarate + Ammonia + NADPH + H+ (R00248, EC 1.4.1.13, 1.4.1.4). Catalysed by glutamate dehydrogenase (NADP+): MHY_24380; glutamate synthase (NADPH) small chain: MHY_04760.
5-Aminopentanoate <=> 5-Oxopentanoate. 5-Aminopentanoate + 2-Oxoglutarate <=> 5-Oxopentanoate + L-Glutamate (R02274, EC 2.6.1.48). Catalysed by 4-aminobutyrate aminotransferase / (S)-3-amino-2-methylpropionate transaminase / 5-aminovalerate transaminase: MHY_09940.
Glycine <=> L-Serine. 5,10-Methylenetetrahydrofolate + Glycine + H2O <=> Tetrahydrofolate + L-Serine (R00945, EC 2.1.2.1). Catalysed by glycine hydroxymethyltransferase: MHY_07050.
D-Glycerate <=> 2-Phospho-D-glycerate. D-Glycerate + ATP <=> 2-Phospho-D-glycerate + ADP (R08572, EC 2.7.1.165). Catalysed by glycerate 2-kinase: MHY_28400.
Phenylacetic acid <=> Phenylacetyl-CoA. ATP + Phenylacetic acid + CoA <=> AMP + Diphosphate + Phenylacetyl-CoA (R02539, EC 6.2.1.30). Catalysed by phenylacetate-CoA ligase: MHY_29000.
2-(1,2-Epoxy-1,2-dihydrophenyl)acetyl-CoA <=> 2-Oxepin-2(3H)-ylideneacetyl-CoA (R09837, EC 5.3.3.18). Catalysed by 2-(1,2-epoxy-1,2-dihydrophenyl)acetyl-CoA isomerase: MHY_28380.
3-Oxo-5,6-dehydrosuberyl-CoA <=> 5-Carboxy-2-pentenoyl-CoA. 3-Oxo-5,6-dehydrosuberyl-CoA + CoA <=> 5-Carboxy-2-pentenoyl-CoA + Acetyl-CoA (R09839, EC 2.3.1.223). Catalysed by 2-(1,2-epoxy-1,2-dihydrophenyl)acetyl-CoA isomerase: MHY_28380.
Formate + Tetrahydrofolate <=> 10-Formyltetrahydrofolate. Tetrahydrofolate + Formate + ATP <=> ADP + Orthophosphate + 10-Formyltetrahydrofolate (R00943, EC 6.3.4.3). Catalysed by formate--tetrahydrofolate ligase: MHY_18040.
(2R)-3-Sulfolactate <=> 3-Sulfopyruvate. (2R)-3-Sulfolactate + NAD+ <=> 3-Sulfopyruvate + NADH + H+ (R07136, EC 1.1.1.37). Catalysed by malate dehydrogenase: MHY_19490.
L-Aspartate <=> 4-Phospho-L-aspartate. ATP + L-Aspartate <=> ADP + 4-Phospho-L-aspartate (R00480, EC 2.7.2.4). Catalysed by aspartate kinase: MHY_10330.
4-Phospho-L-aspartate <=> L-Aspartate 4-semialdehyde. L-Aspartate 4-semialdehyde + Orthophosphate + NADP+ <=> 4-Phospho-L-aspartate + NADPH + H+ (R02291, EC 1.2.1.11). Catalysed by aspartate-semialdehyde dehydrogenase: MHY_17250.
L-Ribulose 5-phosphate <=> D-Xylulose 5-phosphate (R05850, EC 5.1.3.4). Catalysed by L-ribulose-5-phosphate 4-epimerase: MHY_03340, MHY_05700.
2-Dehydro-3-deoxy-6-phospho-D-gluconate <=> Pyruvate + D-Glyceraldehyde 3-phosphate. 2-Dehydro-3-deoxy-6-phospho-D-gluconate <=> D-Glyceraldehyde 3-phosphate + Pyruvate (R05605, EC 4.1.2.14). Catalysed by 2-dehydro-3-deoxyphosphogluconate aldolase / (4S)-4-hydroxy-2-oxoglutarate aldolase: MHY_20800.
D-Fructose 6-phosphate <=> D-Fructose 1,6-bisphosphate. ATP + D-Fructose 6-phosphate <=> ADP + D-Fructose 1,6-bisphosphate (R00756, EC 2.7.1.11). Catalysed by 6-phosphofructokinase 1: MHY_05730, MHY_19630; ATP-dependent phosphofructokinase / diphosphate-dependent phosphofructokinase: MHY_24560.
Oxaloacetate <=> Phosphoenolpyruvate. ATP + Oxaloacetate <=> ADP + Phosphoenolpyruvate + CO2 (R00341, EC 4.1.1.49). Catalysed by phosphoenolpyruvate carboxykinase (ATP): MHY_10560.
Ethylene glycol <=> Glycolaldehyde. Ethylene glycol + NAD+ <=> Glycolaldehyde + NADH + H+ (R01781, EC 1.1.1.77). Catalysed by lactaldehyde reductase: MHY_22270.
Succinate <=> Succinyl-CoA. Succinyl-CoA + Acetate <=> Acetyl-CoA + Succinate (R10343, EC 2.8.3.18). Catalysed by succinyl-CoA:acetate CoA-transferase: MHY_07490.
Pyruvate <=> Phosphoenolpyruvate. ATP + Pyruvate <=> ADP + Phosphoenolpyruvate (R00200, EC 2.7.1.40). Catalysed by pyruvate kinase: MHY_27530.
Pyruvate <=> Acetyl-CoA. Pyruvate + CoA + NAD+ <=> Acetyl-CoA + CO2 + NADH + H+ (R00209, EC 1.2.1.104). Catalysed by dihydrolipoyl dehydrogenase: MHY_28860.
L-Glutamate <=> L-Glutamine. 2 L-Glutamate + NADP+ <=> L-Glutamine + 2-Oxoglutarate + NADPH + H+ (R00114, EC 1.4.1.13). Catalysed by glutamate synthase (NADPH) small chain: MHY_04760.
2-Oxoglutarate <=> Succinyl-CoA. 2-Oxoglutarate + CoA + NAD+ <=> Succinyl-CoA + CO2 + NADH + H+ (R08549, EC 1.2.1.105). Catalysed by dihydrolipoyl dehydrogenase: MHY_28860.
4-Aminobutanoate <=> Succinate semialdehyde. 4-Aminobutanoate + 2-Oxoglutarate <=> Succinate semialdehyde + L-Glutamate (R01648, EC 2.6.1.19). Catalysed by 4-aminobutyrate aminotransferase / (S)-3-amino-2-methylpropionate transaminase / 5-aminovalerate transaminase: MHY_09940.
L-Glutamate <=> L-Glutamyl-tRNA(Glu). tRNA(Glu) + L-Glutamate + ATP <=> L-Glutamyl-tRNA(Glu) + Diphosphate + AMP (R05578, EC 6.1.1.17, 6.1.1.24). Catalysed by glutamyl-tRNA synthetase: MHY_25040.
L-Glutamyl-tRNA(Glu) <=> (S)-4-Amino-5-oxopentanoate. L-Glutamyl-tRNA(Glu) + NADPH + H+ <=> (S)-4-Amino-5-oxopentanoate + tRNA(Glu) + NADP+ (R04109, EC 1.2.1.70). Catalysed by glutamyl-tRNA reductase: MHY_08810.
(S)-4-Amino-5-oxopentanoate <=> 5-Aminolevulinate. 5-Aminolevulinate <=> (S)-4-Amino-5-oxopentanoate (R02272, EC 5.4.3.8). Catalysed by glutamate-1-semialdehyde 2,1-aminomutase: MHY_01240.
5-Aminolevulinate <=> Porphobilinogen. 2 5-Aminolevulinate <=> Porphobilinogen + 2 H2O (R00036, EC 4.2.1.24). Catalysed by porphobilinogen synthase: MHY_08760.
Isocitrate <=> 2-Oxoglutarate. Isocitrate + NAD+ <=> 2-Oxoglutarate + CO2 + NADH + H+ (R00709, EC 1.1.1.41). Catalysed by isocitrate dehydrogenase (NAD+): MHY_29150.
3-Phospho-D-glycerate <=> 3-Phosphonooxypyruvate. 3-Phospho-D-glycerate + NAD+ <=> 3-Phosphonooxypyruvate + NADH + H+ (R01513, EC 1.1.1.95). Catalysed by D-3-phosphoglycerate dehydrogenase / 2-oxoglutarate reductase: MHY_20920.
Glycerone phosphate <=> Methylglyoxal. Glycerone phosphate <=> Methylglyoxal + Orthophosphate (R01016, EC 4.2.3.3). Catalysed by methylglyoxal synthase: MHY_08840.
D-Fructose 6-phosphate <=> D-Fructose 1,6-bisphosphate. Diphosphate + D-Fructose 6-phosphate <=> Orthophosphate + D-Fructose 1,6-bisphosphate (R00764, EC 2.7.1.90). Catalysed by ATP-dependent phosphofructokinase / diphosphate-dependent phosphofructokinase: MHY_24560.
D-Ribose 5-phosphate <=> 5-Phospho-alpha-D-ribose 1-diphosphate. ATP + D-Ribose 5-phosphate <=> AMP + 5-Phospho-alpha-D-ribose 1-diphosphate (R01049, EC 2.7.6.1). Catalysed by ribose-phosphate pyrophosphokinase: MHY_04550.
Glutaconyl-1-CoA <=> Crotonoyl-CoA. Glutaconyl-1-CoA <=> Crotonoyl-CoA + CO2 (R03028, EC 1.3.8.6, 7.2.4.5). Catalysed by carboxybiotin decarboxylase: MHY_07190; glutaconyl-CoA/methylmalonyl-CoA decarboxylase subunit delta: MHY_07200.
D-Lysine <=> 6-Amino-2-oxohexanoate. D-Lysine + 2-Oxo acid <=> 6-Amino-2-oxohexanoate + D-Amino acid (R02851, EC 2.6.1.21). Catalysed by D-alanine transaminase: MHY_26270.
L-Serine <=> O-Acetyl-L-serine. L-Serine + Acetyl-CoA <=> O-Acetyl-L-serine + CoA (R00586, EC 2.3.1.30). Catalysed by serine O-acetyltransferase: MHY_25030.
Hydrogen sulfide + O-Acetyl-L-serine <=> Acetate + L-Cysteine. O-Acetyl-L-serine + Hydrogen sulfide <=> L-Cysteine + Acetate (R00897, EC 2.5.1.47). Catalysed by cysteine synthase: MHY_18150.
L-Serine <=> 5,10-Methylenetetrahydromethanopterin. L-Serine + 5,6,7,8-Tetrahydromethanopterin <=> 5,10-Methylenetetrahydromethanopterin + Glycine + H2O (R09099, EC 2.1.2.1). Catalysed by glycine hydroxymethyltransferase: MHY_07050.
2-Phospho-D-glycerate <=> 3-Phospho-D-glycerate (R01518, EC 5.4.2.12). Catalysed by 2,3-bisphosphoglycerate-independent phosphoglycerate mutase: MHY_27500.
alpha-D-Glucose 6-phosphate <=> beta-D-Fructose 6-phosphate (R02740, EC 5.3.1.9). Catalysed by glucose-6-phosphate isomerase: MHY_01310.
2-Dehydro-3-deoxy-D-gluconate <=> (4S)-4,6-Dihydroxy-2,5-dioxohexanoate. 2-Dehydro-3-deoxy-D-gluconate + NAD+ <=> (4S)-4,6-Dihydroxy-2,5-dioxohexanoate + NADH + H+ (R01542, EC 1.1.1.127). Catalysed by 2-dehydro-3-deoxy-D-gluconate 5-dehydrogenase: MHY_20890.
L-Aspartate 4-semialdehyde <=> (2S,4S)-4-Hydroxy-2,3,4,5-tetrahydrodipicolinate. L-Aspartate 4-semialdehyde + Pyruvate <=> (2S,4S)-4-Hydroxy-2,3,4,5-tetrahydrodipicolinate + H2O (R10147, EC 4.3.3.7). Catalysed by 4-hydroxy-tetrahydrodipicolinate synthase: MHY_10110.
(S)-Allantoin <=> Allantoate. (S)-Allantoin + H2O <=> Allantoate (R02425, EC 3.5.2.5). Catalysed by allantoinase: MHY_15950.
Thiosulfate <=> Sulfite. Thiosulfate + Cyanide ion <=> Sulfite + Thiocyanate (R01931, EC 2.8.1.1). Catalysed by thiosulfate sulfurtransferase: MHY_26670.
D-Glucose 1-phosphate <=> UDP-glucose. UTP + D-Glucose 1-phosphate <=> Diphosphate + UDP-glucose (R00289, EC 2.7.7.9). Catalysed by UTP--glucose-1-phosphate uridylyltransferase: MHY_02420.
UDP-glucose <=> UDP-glucuronate. UDP-glucose + H2O + 2 NAD+ <=> UDP-glucuronate + 2 NADH + 2 H+ (R00286, EC 1.1.1.22). Catalysed by UDPglucose 6-dehydrogenase: MHY_01400.
D-Fructose 1-phosphate <=> Glycerone phosphate. D-Fructose 1-phosphate <=> Glycerone phosphate + D-Glyceraldehyde (R02568, EC 4.1.2.13). Catalysed by fructose-bisphosphate aldolase, class II: MHY_06330, MHY_17090.
alpha-D-Glucose <=> beta-D-Glucose (R01602, EC 5.1.3.3). Catalysed by aldose 1-epimerase: MHY_28180.
beta-D-Glucose <=> beta-D-Glucose 6-phosphate. ATP + beta-D-Glucose <=> ADP + beta-D-Glucose 6-phosphate (R01600, EC 2.7.1.1). Catalysed by hexokinase: MHY_04720.
alpha-D-Glucose <=> alpha-D-Glucose 6-phosphate. ATP + alpha-D-Glucose <=> ADP + alpha-D-Glucose 6-phosphate (R01786, EC 2.7.1.1). Catalysed by hexokinase: MHY_04720.
Butanoyl-CoA <=> Crotonoyl-CoA. Butanoyl-CoA + NAD+ <=> Crotonoyl-CoA + NADH + H+ (R01171, EC 1.3.1.44). Catalysed by enoyl-[acyl-carrier protein] reductase / trans-2-enoyl-CoA reductase (NAD+): MHY_09170.
myo-Inositol <=> 2,4,6/3,5-Pentahydroxycyclohexanone. myo-Inositol + NAD+ <=> 2,4,6/3,5-Pentahydroxycyclohexanone + NADH + H+ (R01183, EC 1.1.1.18). Catalysed by myo-inositol 2-dehydrogenase / D-chiro-inositol 1-dehydrogenase: MHY_06490.
2,4,6/3,5-Pentahydroxycyclohexanone <=> 3D-3,5/4-Trihydroxycyclohexane-1,2-dione. 2,4,6/3,5-Pentahydroxycyclohexanone <=> 3D-3,5/4-Trihydroxycyclohexane-1,2-dione + H2O (R02782, EC 4.2.1.44). Catalysed by inosose dehydratase: MHY_06440.
3D-3,5/4-Trihydroxycyclohexane-1,2-dione <=> 5-Deoxy-D-glucuronate. 3D-3,5/4-Trihydroxycyclohexane-1,2-dione + H2O <=> 5-Deoxy-D-glucuronate (R08603, EC 3.7.1.22). Catalysed by 3D-(3,5/4)-trihydroxycyclohexane-1,2-dione acylhydrolase (decyclizing): MHY_06370.
5-Deoxy-D-glucuronate <=> 2-Deoxy-5-keto-D-gluconic acid (R08503, EC 5.3.1.30). Catalysed by 5-deoxy-glucuronate isomerase: MHY_06350, MHY_20840.
2-Deoxy-5-keto-D-gluconic acid <=> 2-Deoxy-5-keto-D-gluconic acid 6-phosphate. 2-Deoxy-5-keto-D-gluconic acid + ATP <=> 2-Deoxy-5-keto-D-gluconic acid 6-phosphate + ADP (R05661, EC 2.7.1.92). Catalysed by 5-dehydro-2-deoxygluconokinase: MHY_06340.
Benzoyl phosphate <=> Benzoate. Benzoyl phosphate + H2O <=> Benzoate + Orthophosphate (R01421, EC 3.6.1.7). Catalysed by acylphosphatase: MHY_09880.
L-Homoserine <=> O-Phospho-L-homoserine. ATP + L-Homoserine <=> ADP + O-Phospho-L-homoserine (R01771, EC 2.7.1.39). Catalysed by homoserine kinase: MHY_23920.
O-Phospho-L-homoserine <=> L-Threonine. O-Phospho-L-homoserine + H2O <=> L-Threonine + Orthophosphate (R01466, EC 4.2.3.1). Catalysed by threonine synthase: MHY_10340, MHY_22140.
L-Homoserine <=> L-Aspartate 4-semialdehyde. L-Homoserine + NAD+ <=> L-Aspartate 4-semialdehyde + NADH + H+ (R01773, EC 1.1.1.3). Catalysed by homoserine dehydrogenase: MHY_23900.
L-Homoserine <=> L-Aspartate 4-semialdehyde. L-Homoserine + NADP+ <=> L-Aspartate 4-semialdehyde + NADPH + H+ (R01775, EC 1.1.1.3). Catalysed by homoserine dehydrogenase: MHY_23900.
L-Homoserine <=> O-Succinyl-L-homoserine. Succinyl-CoA + L-Homoserine <=> CoA + O-Succinyl-L-homoserine (R01777, EC 2.3.1.46). Catalysed by homoserine O-succinyltransferase/O-acetyltransferase: MHY_06290.
L-Rhamnulose <=> L-Rhamnulose 1-phosphate. ATP + L-Rhamnulose <=> ADP + L-Rhamnulose 1-phosphate (R03014, EC 2.7.1.5). Catalysed by rhamnulokinase: MHY_09570.
L-Rhamnulose 1-phosphate <=> (S)-Lactaldehyde + Glycerone phosphate. L-Rhamnulose 1-phosphate <=> Glycerone phosphate + (S)-Lactaldehyde (R02263, EC 4.1.2.19). Catalysed by rhamnulose-1-phosphate aldolase: MHY_28230.
(S)-Lactate <=> Pyruvate. (S)-Lactate + NAD+ <=> Pyruvate + NADH + H+ (R00703, EC 1.1.1.27). Catalysed by L-lactate dehydrogenase: MHY_00870, MHY_21420.
meso-2,6-Diaminoheptanedioate <=> L-Lysine. meso-2,6-Diaminoheptanedioate <=> L-Lysine + CO2 (R00451, EC 4.1.1.20). Catalysed by diaminopimelate decarboxylase: MHY_07160.
L-Fucose <=> L-Fuculose (R03163, EC 5.3.1.25, 5.3.1.3). Catalysed by L-fucose/D-arabinose isomerase: MHY_09600.
L-Fuculose 1-phosphate <=> (S)-Lactaldehyde + Glycerone phosphate. L-Fuculose 1-phosphate <=> Glycerone phosphate + (S)-Lactaldehyde (R02262, EC 4.1.2.17). Catalysed by L-fuculose-phosphate aldolase: MHY_09590.
D-Fructose <=> D-Fructose 1-phosphate. Protein N(pi)-phospho-L-histidine + D-Fructose <=> Protein histidine + D-Fructose 1-phosphate (R03232, EC 2.7.1.202). Catalysed by fructose PTS system EIIBC or EIIC component: MHY_06750.
2-Carboxy-2,5-dihydro-5-oxofuran-2-acetate <=> 2-Oxo-2,3-dihydrofuran-5-acetate. 2-Carboxy-2,5-dihydro-5-oxofuran-2-acetate <=> 2-Oxo-2,3-dihydrofuran-5-acetate + CO2 (R03470, EC 4.1.1.44). Catalysed by 4-carboxymuconolactone decarboxylase: MHY_20120.
D-Allose 6-phosphate <=> D-Allulose 6-phosphate (R09030, EC 5.3.1.6). Catalysed by ribose 5-phosphate isomerase B: MHY_07070.
O-Phospho-L-serine <=> 3-Phosphonooxypyruvate. O-Phospho-L-serine + 2-Oxoglutarate <=> 3-Phosphonooxypyruvate + L-Glutamate (R04173, EC 2.6.1.52). Catalysed by phosphoserine aminotransferase: MHY_27920.
N-Succinyl-LL-2,6-diaminoheptanedioate <=> N-Succinyl-2-L-amino-6-oxoheptanedioate. N-Succinyl-LL-2,6-diaminoheptanedioate + 2-Oxoglutarate <=> N-Succinyl-2-L-amino-6-oxoheptanedioate + L-Glutamate (R04475, EC 2.6.1.17). Catalysed by acetylornithine/N-succinyldiaminopimelate aminotransferase: MHY_20740.
2,4-Diamino-6-nitrotoluene <=> 2,4-Diamino-6-hydroxylaminotoluene (R08034, EC 1.12.99.6). Catalysed by hydrogenase large subunit: MHY_06800.
1D-chiro-Inositol <=> 1-Keto-D-chiro-inositol. 1D-chiro-Inositol + NAD+ <=> 1-Keto-D-chiro-inositol + NADH + H+ (R09951, EC 1.1.1.369). Catalysed by myo-inositol 2-dehydrogenase / D-chiro-inositol 1-dehydrogenase: MHY_06490.
scyllo-Inositol <=> 2,4,6/3,5-Pentahydroxycyclohexanone. scyllo-Inositol + NADP+ <=> 2,4,6/3,5-Pentahydroxycyclohexanone + NADPH + H+ (R09954, EC 1.1.1.-). Catalysed by scyllo-inositol 2-dehydrogenase (NADP+): MHY_03530.

[Other genes on the map]
MHY_09560: Fucose dissimilation pathway protein FucU [K02431; EC 5.1.3.29]

[Related pathways]
Glycolysis / Gluconeogenesis; Citrate cycle (TCA cycle); Pentose phosphate pathway; Fructose and mannose metabolism; Ascorbate and aldarate metabolism; Purine metabolism; Glycine, serine and threonine metabolism; Lysine biosynthesis; Lysine degradation; Phenylalanine metabolism; Benzoate degradation; Inositol phosphate metabolism; Pyruvate metabolism; Glyoxylate and dicarboxylate metabolism; Methane metabolism; Carbon fixation by Calvin cycle; Other carbon fixation pathways; Vitamin B6 metabolism; Nicotinate and nicotinamide metabolism; Nitrogen metabolism; Sulfur metabolism
